99656.0 (lanl/friendlyNets): Glycine, serine and threonine metabolism
Organism: [Clostridium] fimetarium
16 reactions and 13 genes.
The model file names no subsystems; reactions are grouped by the subsystem or pathway that their identifiers have in BiGG, VMH, KEGG or MetaCyc, so a group may be only a fragment of its pathway.

- ATP + L-Aspartate <=> 4-Phospho-L-aspartate + ADP in the cytosol. ATP:L-aspartate 4-phosphotransferase (EC 2.7.2.4), encoded by MCM1404990.1.
- NADPH + H+ + 4-Phospho-L-aspartate => NADP + Phosphate + L-Aspartate4-semialdehyde in the cytosol. L-Aspartate-4-semialdehyde:NADP+ oxidoreductase (phosphorylating) (EC 1.2.1.11), no gene assigned.
- L-Homoserine + NAD <=> NADH + H+ + L-Aspartate4-semialdehyde in the cytosol. L-Homoserine:NAD+ oxidoreductase (EC 1.1.1.3), encoded by MCM1405339.1.
- NADP + L-Homoserine <=> NADPH + H+ + L-Aspartate4-semialdehyde in the cytosol. L-Homoserine:NADP+ oxidoreductase (EC 1.1.1.3), encoded by MCM1405339.1.
- phosphoserine + H2O => Phosphate + L-Serine in the cytosol. O-phospho-L-serine phosphohydrolase (EC 3.1.3.3), encoded by MCM1405935.1.
- L-Serine => Pyruvate + NH3 in the cytosol. L-serine ammonia-lyase (EC 4.2.1.13, 4.3.1.17, 4.3.1.19), encoded by MCM1406377.1 or (MCM1406202.1 and MCM1406202.1).
- 5-10-Methylenetetrahydrofolate + H2O + Glycine <=> Tetrahydrofolate + L-Serine in the cytosol. 5,10-Methylenetetrahydrofolate:glycine hydroxymethyltransferase (EC 2.1.2.1), encoded by MCM1405487.1.
- Tetrahydrofolate + S-Aminomethyldihydrolipoylprotein => Dihydrolipolprotein + NH3 + 5-10-Methylenetetrahydrofolate in the cytosol. S-aminomethyldihydrolipoylprotein:(6S)-tetrahydrofolate aminomethyltransferase (ammonia-forming) (EC 2.1.2.10), encoded by MCM1406180.1 and MCM1406181.1.
- O-Phospho-L-homoserine + H2O => Phosphate + L-Threonine in the cytosol. O-phospho-L-homoserine phosphate-lyase (adding water;L-threonine-forming) (EC 4.2.3.1, 4.2.99.2), encoded by MCM1405799.1.
- L-Threonine => 2-Oxobutyrate + NH3 in the cytosol. L-threonine ammonia-lyase (2-oxobutanoate-forming) (EC 4.3.1.19), encoded by MCM1406377.1.
- NAD + 3-Phosphoglycerate <=> 3-Phosphonooxypyruvate + NADH + H+ in the cytosol. 3-Phospho-D-glycerate:NAD+ 2-oxidoreductase (EC 1.1.1.95), encoded by MCM1405438.1.
- 2-Oxoglutarate + phosphoserine <=> L-Glutamate + 3-Phosphonooxypyruvate in the cytosol. 3-Phosphoserine:2-oxoglutarate aminotransferase (EC 2.6.1.52), encoded by MCM1405437.1.
- S-Adenosyl-homocysteine + H+ + Sarcosine => S-Adenosyl-L-methionine + Glycine in the cytosol. S-Adenosyl-L-methionine:glycine N-methyltransferase (EC 2.1.1.156, 2.1.1.162, 2.1.1.20), no gene assigned.
- Lipoylprotein + Glycine + H+ => S-Aminomethyldihydrolipoylprotein + CO2 in the cytosol. glycine:lipoylprotein oxidoreductase (decarboxylating and acceptor-aminomethylating) (EC 1.4.4.2), encoded by MCM1406179.1 or MCM1406178.1.
- Glycine + H+ + Succinyl-CoA => CoA + CO2 + 5-Aminolevulinate in the cytosol. Succinyl-CoA:glycine C-succinyl-transferase(decarboxylating) (EC 2.3.1.37), no gene assigned.
- Glycine + Acetaldehyde => L-Threonine in the cytosol. L-threonine acetaldehyde-lyase (glycine-forming) (EC 4.1.2.5), no gene assigned.